Cardiolipin Biosynthesis CL(18:2(9Z,12Z)/18:0/16:0/16:0) (SMP0294975, PW300617)

Organism: Mus musculus
Category: Metabolite Pathway / Metabolic
Propagated by homology from PW218909

Summary:
Cardiolipin (CL) is an important component of the inner mitochondrial membrane where it constitutes about 20% of the total lipid composition. It is essential for the optimal function of numerous enzymes that are involved in mitochondrial energy metabolism (Wikipedia). Cardiolipin biosynthesis occurs mainly in the mitochondria, but there also exists an alternative synthesis route for CDP-diacylglycerol that takes place in the endoplasmic reticulum. This second route may supplement this pathway. All membrane-localized enzymes are coloured dark green in the image. First, dihydroxyacetone phosphate (or glycerone phosphate) from glycolysis is used by the cytosolic enzyme glycerol-3-phosphate dehydrogenase [NAD(+)] to synthesize sn-glycerol 3-phosphate. Second, the mitochondrial outer membrane enzyme glycerol-3-phosphate acyltransferase esterifies an acyl-group to the sn-1 position of sn-glycerol 3-phosphate to form 1-acyl-sn-glycerol 3-phosphate (lysophosphatidic acid or LPA). Third, the enzyme 1-acyl-sn-glycerol-3-phosphate acyltransferase converts LPA into phosphatidic acid (PA or 1,2-diacyl-sn-glycerol 3-phosphate) by esterifying an acyl-group to the sn-2 position of the glycerol backbone. PA is then transferred to the inner mitochondrial membrane to continue cardiolipin synthesis. Fourth, magnesium-dependent phosphatidate cytidylyltransferase catalyzes the conversion of PA into CDP-diacylglycerol. Fifth, CDP-diacylglycerol--glycerol-3-phosphate 3-phosphatidyltransferase synthesizes phosphatidylglycerophosphate (PGP). Sixth, phosphatidylglycerophosphatase and protein-tyrosine phosphatase dephosphorylates PGP to form phosphatidylglycerol (PG). Last, cardiolipin synthase catalyzes the synthesis of cardiolipin by transferring a phosphatidyl group from a second CDP-diacylglycerol to PG. It requires a divalent metal cation cofactor.

Reactions among these elements:
1. Dihydroxyacetone phosphate + NADH => Glycerol 3-phosphate + NAD; catalyst: Glycerol-3-phosphate dehydrogenase [NAD(+)], cytoplasmic (Gpd1)
2. Linoleoyl-CoA + Glycerol 3-phosphate => Coenzyme A + LysoPA(18:2(9Z,12Z)/0:0); catalyst: Glycerol-3-phosphate acyltransferase (Gpam), glycerol-3-phosphate acyltransferase
3. LysoPA(18:2(9Z,12Z)/0:0) + Stearoyl-CoA => PA(18:2(9Z,12Z)/18:0) + Coenzyme A; catalyst: 1-Acyl-sn-glycerol-3-phosphate acyltransferase epsilon (Agpat5)
4. Cytidine triphosphate + PA(18:2(9Z,12Z)/18:0) => Pyrophosphate + CDP-DG(18:2(9Z,12Z)/18:0); catalyst: Phosphatidate cytidylyltransferase 2 (Cds2)
5. CDP-DG(18:2(9Z,12Z)/18:0) + Glycerol 3-phosphate => PGP(18:2(9Z,12Z)/18:0) + Cytidine monophosphate; catalyst: CDP-diacylglycerol--glycerol-3-phosphate 3-phosphatidyltransferase, mitochondrial (Pgs1)

Proteins:
Glycerol-3-phosphate dehydrogenase [NAD(+)], cytoplasmic (Gpd1, P13707); Glycerol-3-phosphate dehydrogenase [NAD(+)], cytoplasmic (Gpd1, Q5DTS5); 1-Acyl-sn-glycerol-3-phosphate acyltransferase epsilon (Agpat5, Q9D1E8); 1-acyl-sn-glycerol-3-phosphate acyltransferase epsilon (Agpat5, Q8CGN6); Phosphatidate cytidylyltransferase 2 (Cds2, Q99L43); Phosphatidate cytidylyltransferase 2 (Cds2, Q6NSU1); CDP-diacylglycerol--glycerol-3-phosphate 3-phosphatidyltransferase, mitochondrial (Pgs1, Q8BHF7); CDP-diacylglycerol--glycerol-3-phosphate 3-phosphatidyltransferase, mitochondrial (Pgs1, Q8R4R7); Phosphatidylglycerophosphatase and protein-tyrosine phosphatase 1 (Ptpmt1, Q66GT5); Phosphatidylglycerophosphatase and protein-tyrosine phosphatase 1 (Ptpmt1, Q9D622); Glycerol-3-phosphate acyltransferase; Cardiolipin synthase

Genes in the diagram:
Gpam, Crls1

Metabolites:
CDP-DG(16:0/16:0); CDP-DG(18:2(9Z,12Z)/18:0); Coenzyme A; Cytidine monophosphate; Cytidine triphosphate; Dihydroxyacetone phosphate; Glycerol 3-phosphate; Hydrogen Ion; Linoleoyl-CoA; LysoPA(18:2(9Z,12Z)/0:0); NAD; NADH; PA(18:2(9Z,12Z)/18:0); PG(16:0/16:0); PGP(18:2(9Z,12Z)/18:0); Phosphate; Pyrophosphate; Stearoyl-CoA; Water

References:
PMID 3027100, PMID 3755721, PMID 3015943, PMID 1721057, PMID 16682971, PMID 16141072